EMBL GEMs Corynebacterium pseudodiphtheriticum DSM 44287: Anaplerotic Reactions
Organism: Corynebacterium pseudodiphtheriticum DSM 44287
5 reactions and 6 genes.
The model file names no subsystems; reactions are grouped by the subsystem or pathway that their identifiers have in BiGG, VMH, KEGG or MetaCyc, so a group may be only a fragment of its pathway.

- Isocitrate -> Glyoxylate + Succinate in the cytosol. Isocitrate lyase (EC 4.1.3.1), encoded by WP_021352777.1.
- Acetyl-CoA + Glyoxylate + H2O -> CoA + H+ + L-Malate in the cytosol. Malate synthase (EC 2.3.3.9), encoded by WP_035000529.1.
- H2O + Diphosphate -> H+ + 2 Phosphate in the cytosol. Inorganic diphosphatase (EC 3.6.1.1), encoded by L9H78_RS01515 or WP_023019721.1 or L9H78_RS09035.
- H2O + Inorganic triphosphate -> H+ + Phosphate + Diphosphate in the cytosol. Inorganic triphosphatase (EC 3.6.1.25), encoded by L9H78_RS09035.
- ATP + Oxaloacetate -> ADP + CO2 + Phosphoenolpyruvate in the cytosol. Phosphoenolpyruvate carboxykinase (EC 4.1.1.49), encoded by WP_018121541.1.

Genes: WP_021352777.1, WP_035000529.1, L9H78_RS01515, WP_023019721.1, L9H78_RS09035, WP_018121541.1